One subsystem of Phenylobacterium-zucineum (paromita98/RECONSTRUCTION-OF-GENOME-SCALE-METABOLIC-MODEL), a genome-scale metabolic model of Phenylobacterium zucineum: 31 reactions and 7 genes.

1. Succinyl-CoA:acetyl-CoA C-acyltransferase, EC 2.3.1.9, 2.3.1.16
   CoA + 3-Oxoadipyl-CoA => Acetyl-CoA + Succinyl-CoA  (cytosol)
   Genes: NC_011144_1_3651537_3652730 or NC_011144_1_438649_439815

2. acetyl-CoA:propanoyl-CoA 2-C-acetyltransferase, EC 2.3.1.9, 2.3.1.16
   Acetyl-CoA + Propionyl-CoA <=> CoA + 2-Methylacetoacetyl-CoA  (cytosol)
   Genes: NC_011144_1_3651537_3652730 or NC_011144_1_438649_439815

3. (2S,3S)-3-hydroxy-2-methylbutanoyl-CoA:NAD+ oxidoreductase, EC 1.1.1.178
   NAD + 2-methyl-3-hydroxy-butyryl-CoA <=> H+ + NADH + 2-Methylacetoacetyl-CoA  (cytosol)

4. 3-hydroxy-2-methylbutyryl-CoA-dehydrogenase, EC 1.1.1.178
   NAD + 3-Hydroxy-2-methyl-butyryl-CoA <=> 2 H+ + NADH + 2-Methylacetoacetyl-CoA  (cytosol)

5. butanoyl-CoA:acetyl-CoA C-butanoyltransferase, EC 2.3.1.9, 2.3.1.16
   Acetyl-CoA + Butyryl-CoA <=> CoA + 3-Oxohexanoyl-CoA  (cytosol)
   Genes: NC_011144_1_3651537_3652730 or NC_011144_1_438649_439815

6. Octanoyl-CoA:acetyl-CoA C-acyltransferase, EC 2.3.1.9, 2.3.1.16
   Acetyl-CoA + Octanoyl-CoA <=> CoA + 3-Oxodecanoyl-CoA  (cytosol)
   Genes: NC_011144_1_3651537_3652730 or NC_011144_1_438649_439815

7. myristoyl-CoA:acetylCoA C-myristoyltransferase, EC 2.3.1.9, 2.3.1.16
   Acetyl-CoA + Myristoyl-CoA <=> CoA + 3-Oxopalmitoyl-CoA  (cytosol)
   Genes: NC_011144_1_3651537_3652730 or NC_011144_1_438649_439815

8. Decanoyl-CoA:acetyl-CoA C-acyltransferase, EC 2.3.1.9, 2.3.1.16
   Acetyl-CoA + Decanoyl-CoA <=> CoA + 3-Oxododecanoyl-CoA  (cytosol)
   Genes: NC_011144_1_3651537_3652730 or NC_011144_1_438649_439815

9. Hexanoyl-CoA:acetyl-CoA C-acyltransferase, EC 2.3.1.9, 2.3.1.16
   Acetyl-CoA + Hexanoyl-CoA <=> CoA + 3-Oxooctanoyl-CoA  (cytosol)
   Genes: NC_011144_1_3651537_3652730 or NC_011144_1_438649_439815

10. rxn03796, EC 2.3.1.9, 2.3.1.16
   CoA + Benzoyl acetyl-CoA <=> H+ + Acetyl-CoA + Benzoyl-CoA  (cytosol)
   Genes: NC_011144_1_3651537_3652730 or NC_011144_1_438649_439815

11. Acyl-CoA:acetyl-CoA C-acyltransferase, EC 2.3.1.9, 2.3.1.16
   Acetyl-CoA + Acyl-CoA <=> CoA + 3-Oxoacyl-CoA  (cytosol)
   Genes: NC_011144_1_3651537_3652730 or NC_011144_1_438649_439815

12. Lauroyl-CoA:acetyl-CoA C-acyltransferase, EC 2.3.1.9, 2.3.1.16
   Acetyl-CoA + Lauroyl-CoA <=> CoA + 3-Oxotetradecanoyl-CoA  (cytosol)
   Genes: NC_011144_1_3651537_3652730 or NC_011144_1_438649_439815

13. rxn07681, EC 2.3.1.9, 2.3.1.16
   Acetyl-CoA + OPC6-CoA <=> CoA + 3-Oxo-OPC8-CoA  (cytosol)
   Genes: NC_011144_1_3651537_3652730 or NC_011144_1_438649_439815

14. rxn07685, EC 2.3.1.9, 2.3.1.16
   Acetyl-CoA + OPC4-CoA <=> CoA + 3-Oxo-OPC6-CoA  (cytosol)
   Genes: NC_011144_1_3651537_3652730 or NC_011144_1_438649_439815

15. rxn07689, EC 2.3.1.9, 2.3.1.16
   Acetyl-CoA + (+)-7-Isojasmonic acid CoA <=> CoA + 3-Oxo-OPC4-CoA  (cytosol)
   Genes: NC_011144_1_3651537_3652730 or NC_011144_1_438649_439815

16. rxn07727, EC 2.3.1.9, 2.3.1.16
   Acetyl-CoA + (4Z,7Z,10Z,13Z,16Z,19Z)-Docosahexaenoyl-CoA <=> CoA + (6Z,9Z,12Z,15Z,18Z,21Z)-3-Oxotetracosahexa-6,9,12,15,18,21-enoyl-CoA  (cytosol)
   Genes: NC_011144_1_3651537_3652730 or NC_011144_1_438649_439815

17. rxn07743, EC 2.3.1.9, 2.3.1.16
   Acetyl-CoA + (4Z,7Z,10Z,13Z,16Z)-Docosapentaenoyl-CoA <=> CoA + (6Z,9Z,12Z,15Z,18Z)-3-Oxotetracosapenta-6,9,12,15,18-enoyl-CoA  (cytosol)
   Genes: NC_011144_1_3651537_3652730 or NC_011144_1_438649_439815

18. 7-methyl-3-oxo-6-octenoyl-CoA:acetyl-CoA C-acyltransferase, EC 2.3.1.9, 2.3.1.16
   CoA + 7-Methyl-3-oxo-6-octenoyl-CoA <=> Acetyl-CoA + 5-Methylhex-4-enoyl-CoA  (cytosol)
   Genes: NC_011144_1_3651537_3652730 or NC_011144_1_438649_439815

19. 3-methylcrotonyl-CoA:acetyl-CoA C-acyltransferase, EC 2.3.1.9, 2.3.1.16
   CoA + 5-Methyl-3-oxo-4-hexenoyl-CoA <=> H+ + Acetyl-CoA + Dimethylacryloyl-CoA  (cytosol)
   Genes: NC_011144_1_3651537_3652730 or NC_011144_1_438649_439815

20. L-Leucine:2-oxoglutarate aminotransferase, EC 2.6.1.42
   2-Oxoglutarate + L-Leucine <=> L-Glutamate + 4MOP  (cytosol)
   Genes: NC_011144_1_2259604_2258531 or NC_011144_1_2675833_2674814

21. L-Valine:2-oxoglutarate aminotransferase, EC 2.6.1.42
   2-Oxoglutarate + L-Valine <=> L-Glutamate + 3-Methyl-2-oxobutanoate  (cytosol)
   Genes: NC_011144_1_2259604_2258531 or NC_011144_1_2675833_2674814

22. L-Isoleucine:2-oxoglutarate aminotransferase, EC 2.6.1.42
   2-Oxoglutarate + L-Isoleucine <=> L-Glutamate + 3MOP  (cytosol)
   Genes: NC_011144_1_2259604_2258531 or NC_011144_1_2675833_2674814

23. (S)-3-methyl-2-oxopentanoate:NAD+ 2-oxidoreductase (CoA-methylbutanoylating), EC 1.2.1.25
   NAD + CoA + 3MOP => CO2 + NADH + 2-Methylbutyryl-CoA  (cytosol)
   Genes: NC_011144_1_1953383_1952433 or NC_011144_1_2394185_2395129

24. 3-methyl-2-oxobutanoate:NAD+ oxidoreductase (CoA-mehtylpropanoylating), EC 1.2.1.25
   NAD + CoA + 3-Methyl-2-oxobutanoate => CO2 + NADH + Isobutyryl-CoA  (cytosol)
   Genes: NC_011144_1_1953383_1952433 or NC_011144_1_2394185_2395129

25. 4-methyl-2-oxopentanoate:NAD+ oxidoreductase (CoA-mehtylpropanoylating), EC 1.2.1.25
   NAD + CoA + 4MOP => CO2 + NADH + Isovaleryl-CoA  (cytosol)
   Genes: NC_011144_1_1953383_1952433 or NC_011144_1_2394185_2395129

26. (S)-3-Hydroxybutanoyl-CoA hydro-lyase, EC 4.2.1.150
   (S)-3-Hydroxybutyryl-CoA <=> H2O + Crotonyl-CoA  (cytosol)

27. (3R)-3-Hydroxybutanoyl-CoA hydro-lyase, EC 4.2.1.150
   (R)-3-Hydroxybutanoyl-CoA <=> H2O + Crotonyl-CoA  (cytosol)

28. rxn03874, EC 4.2.1.150
   H+ + H2O + Crotonyl-CoA <=> 3-Hydroxybutanoyl-CoA  (cytosol)

29. 2-methyl-branched-chain-acyl-CoA:NAD+ 2-oxidoreductase, EC 1.3.8.5, 1.3.1.52
   H+ + NADH + Tiglyl-CoA => NAD + 2-Methylbutyryl-CoA  (cytosol)
   Genes: NC_011144_1_2678619_2677486

30. acetyl-CoA C-acyltransferase, putative / 3-ketoacyl-CoA thiolase, putative, EC 2.3.1.9, 2.3.1.16
   CoA + 3alpha,7alpha-Dihydroxy-5beta-24-oxocholestanoyl-CoA => Propionyl-CoA + Chenodeoxyglycocholoyl-CoA  (cytosol)
   Genes: NC_011144_1_3651537_3652730 or NC_011144_1_438649_439815

31. 3-ketoacyl-CoA thiolase, EC 2.3.1.9, 2.3.1.16
   CoA + 3-Oxostearoyl-CoA => H+ + Acetyl-CoA + Palmitoyl-CoA  (cytosol)
   Genes: NC_011144_1_3651537_3652730 or NC_011144_1_438649_439815

Genes: NC_011144_1_3651537_3652730, NC_011144_1_438649_439815, NC_011144_1_2259604_2258531, NC_011144_1_2675833_2674814, NC_011144_1_1953383_1952433, NC_011144_1_2394185_2395129, NC_011144_1_2678619_2677486

Subsystem: L-isoleucine degradation I